One subsystem of 1321939.6 (emmamglass/Bacterial_Pathogens_GENRE_Database), a genome-scale metabolic model of Helicobacter pylori UM037: 3 reactions and 5 genes.
The model file names no subsystems; reactions are grouped by the subsystem or pathway that their identifiers have in BiGG, VMH, KEGG or MetaCyc, so a group may be only a fragment of its pathway.
Gene identifiers with a prefix, such as hps:HPSH_04765, appear to be sequence matches in KEGG and can belong to other species.

1. Acetyl-Coa:Phosphate Acetyltransferase, EC 2.3.1.8
   Phosphate + Acetyl-CoA ⇌ Acetylphosphate + CoA  (cytosol)
   Genes: hps:HPSH_04765 or hpp:HPP12_0903

2. Acetate Kinase (Ec:2.7.2.1), EC 2.7.2.15
   ATP + Acetate ⇌ ADP + Acetylphosphate  (cytosol)
   Genes: hpy:HP0903m or hcn:HPB14_04390

3. (5-L-Glutamyl)-Peptide:Taurine 5-Glutamyltransferase, EC 2.3.2.2
   Taurine + (5-L-Glutamyl)-peptide ⇌ 5-Glutamyl-taurine + Peptide  (cytosol)
   Genes: hpyi:K750_02855

Genes: hps:HPSH_04765, hpp:HPP12_0903, hpy:HP0903m, hcn:HPB14_04390, hpyi:K750_02855

Subsystem: Taurine and hypotaurine metabolism